Nonribosomal peptide structures - Klebsiella michiganensis KCTC 1686
KEGG pathway kox01054
Organism: Klebsiella michiganensis KCTC 1686 (Prokaryotes > Bacteria > Enterobacteria > Klebsiella)
Derived from the reference map by orthology, which does not show that the pathway is active here.
Class: Metabolism > Metabolism of terpenoids and polyketides

Genes
* KOX_18745: aspartate racemase [K01779; EC 5.1.1.13]

Compounds on the reference map, across all species
L-Serine; Viomycin; Bleomycin B2; Microcystin LR; Gramicidin S; Pristinamycin IA; Mycosubtilin; Tyrocidine; Fengycin; Surfactin; Lichenysin D; Iturin A; Bacillomycin D; Syringomycin; Bacitracin A; Aminomalonyl-[acp]; Colibactin
